# Cardiolipin Biosynthesis CL(a-13:0/i-14:0/15:0/i-18:0) (PW591262)

Organism: Bos taurus
Category: Metabolic
Propagated by homology from PW396916

## Description
Cardiolipin (CL) is an important component of the inner mitochondrial membrane where it constitutes about 20% of the total lipid composition. It is essential for the optimal function of numerous enzymes that are involved in mitochondrial energy metabolism (Wikipedia). Cardiolipin biosynthesis occurs mainly in the mitochondria, but there also exists an alternative synthesis route for CDP-diacylglycerol that takes place in the endoplasmic reticulum. This second route may supplement this pathway. All membrane-localized enzymes are coloured dark green in the image. First, dihydroxyacetone phosphate (or glycerone phosphate) from glycolysis is used by the cytosolic enzyme glycerol-3-phosphate dehydrogenase [NAD(+)] to synthesize sn-glycerol 3-phosphate. Second, the mitochondrial outer membrane enzyme glycerol-3-phosphate acyltransferase esterifies an acyl-group to the sn-1 position of sn-glycerol 3-phosphate to form 1-acyl-sn-glycerol 3-phosphate (lysophosphatidic acid or LPA). Third, the enzyme 1-acyl-sn-glycerol-3-phosphate acyltransferase converts LPA into phosphatidic acid (PA or 1,2-diacyl-sn-glycerol 3-phosphate) by esterifying an acyl-group to the sn-2 position of the glycerol backbone. PA is then transferred to the inner mitochondrial membrane to continue cardiolipin synthesis. Fourth, magnesium-dependent phosphatidate cytidylyltransferase catalyzes the conversion of PA into CDP-diacylglycerol. Fifth, CDP-diacylglycerol--glycerol-3-phosphate 3-phosphatidyltransferase synthesizes phosphatidylglycerophosphate (PGP). Sixth, phosphatidylglycerophosphatase and protein-tyrosine phosphatase dephosphorylates PGP to form phosphatidylglycerol (PG). Last, cardiolipin synthase catalyzes the synthesis of cardiolipin by transferring a phosphatidyl group from a second CDP-diacylglycerol to PG. It requires a divalent metal cation cofactor.

## Reactions among these elements
1. Dihydroxyacetone phosphate + NADH => Glycerol 3-phosphate + NAD; catalysed by Glycerol-3-phosphate dehydrogenase [NAD(+)], cytoplasmic (GPD1)
2. Anteisotridecanoyl-CoA + Glycerol 3-phosphate => Coenzyme A + LysoPA(a-13:0/0:0); catalysed by Glycerol-3-phosphate acyltransferase
3. LysoPA(a-13:0/0:0) + Isotetradecanoyl-CoA => PA(a-13:0/i-14:0) + Coenzyme A; catalysed by 1-Acyl-sn-glycerol-3-phosphate acyltransferase epsilon
4. Cytidine triphosphate + PA(a-13:0/i-14:0) => Pyrophosphate + CDP-DG(a-13:0/i-14:0); catalysed by Phosphatidate cytidylyltransferase 2
5. CDP-DG(a-13:0/i-14:0) + Glycerol 3-phosphate => PGP(a-13:0/i-14:0) + Cytidine monophosphate; catalysed by CDP-diacylglycerol--glycerol-3-phosphate 3-phosphatidyltransferase, mitochondrial

## Proteins
Glycerol-3-phosphate dehydrogenase [NAD(+)], cytoplasmic (GPD1, Q5EA88); Glycerol-3-phosphate dehydrogenase [NAD(+)], cytoplasmic (GPD1, Q2HJE6); Phosphatidate cytidylyltransferase 2 (CDS2, A0JNC1); CDP-diacylglycerol--glycerol-3-phosphate 3-phosphatidyltransferase, mitochondrial (PGS1, Q2KJ28); Glycerol-3-phosphate acyltransferase; 1-Acyl-sn-glycerol-3-phosphate acyltransferase epsilon; Phosphatidylglycerophosphatase and protein-tyrosine phosphatase 1; Cardiolipin synthase

## Genes in the diagram
GPAM, AGPAT4, PTPMT1, CRLS1

## Metabolites
Anteisotridecanoyl-CoA; CDP-DG(a-13:0/i-14:0); Coenzyme A; Cytidine monophosphate; Cytidine triphosphate; Dihydroxyacetone phosphate; Glycerol 3-phosphate; Hydrogen Ion; Isotetradecanoyl-CoA; LysoPA(a-13:0/0:0); NAD; NADH; PA(a-13:0/i-14:0); PG(16:0/16:0); PGP(a-13:0/i-14:0); Phosphate; Pyrophosphate; Water